Pantothenate and CoA biosynthesis in Psychrobacter sp.
Subsystem of Psychrobacter_sp__A1_bc48__testmultiplegenomes_RAST_fbamodel_SEED_model (TheMEMOLab/SalmonMicrobialGenomeAtlas_SMGA), a genome-scale metabolic model of Psychrobacter sp.. It holds 12 reactions and 7 genes.
The model file names no subsystems; reactions are grouped by the subsystem or pathway that their identifiers have in BiGG, VMH, KEGG or MetaCyc, so a group may be only a fragment of its pathway.

1. ATP:pantothenate 4'-phosphotransferase (rxn12510_c0), EC 2.7.1.33
   ATP + PAN => ADP + H+ + 4-phosphopantothenate  (cytosol_0)
   Genes: Psychrobacter_sp._A1_bc48__testmultiplegenomes.RAST.CDS.666

2. 4 Phosphopantothenate L cysteine ligase (rxn09177_c0), EC 6.3.2.5
   CTP + L-Cysteine + 4-phosphopantothenate => PPi + CMP + 2 H+ + (R)-4'-Phosphopantothenoyl-L-cysteine  (cytosol_0)
   Genes: Psychrobacter_sp._A1_bc48__testmultiplegenomes.RAST.CDS.2879

3. N-[(R)-4'-Phosphopantothenoyl]-L-cysteine carboxy-lyase (rxn02341_c0), EC 4.1.1.36
   H+ + (R)-4'-Phosphopantothenoyl-L-cysteine => CO2 + Phosphopantetheine  (cytosol_0)
   Genes: Psychrobacter_sp._A1_bc48__testmultiplegenomes.RAST.CDS.2879

4. ATP:pantetheine-4'-phosphate adenylyltransferase (rxn02175_c0), EC 2.7.7.3
   ATP + Phosphopantetheine => PPi + Dephospho-CoA  (cytosol_0)
   Genes: Psychrobacter_sp._A1_bc48__testmultiplegenomes.RAST.CDS.682

5. ATP:dephospho-CoA 3'-phosphotransferase (rxn00100_c0), EC 2.7.1.24
   ATP + Dephospho-CoA => ADP + CoA + H+  (cytosol_0)
   Genes: Psychrobacter_sp._A1_bc48__testmultiplegenomes.RAST.CDS.290

6. [Acyl-carrier-protein] 4'-pantetheine-phosphohydrolase (rxn06022_c0), EC 3.1.4.14
   Phosphopantetheine + apo-ACP + 2 H+ => H2O + ACP  (cytosol_0)
   Genes: unknown gene

7. 4 Phosphopantothenate L cysteine ligase (rxn12512_c0), EC 6.3.2.5, 6.3.2.51
   ATP + L-Cysteine + 4-phosphopantothenate => PPi + AMP + 2 H+ + (R)-4'-Phosphopantothenoyl-L-cysteine  (cytosol_0)
   Genes: Psychrobacter_sp._A1_bc48__testmultiplegenomes.RAST.CDS.2879

8. ATP:pantothenate 4'-phosphotransferase (rxn03047_c0), EC 2.7.1.33
   ATP + N-Pantothenoylcysteine => ADP + H+ + (R)-4'-Phosphopantothenoyl-L-cysteine  (cytosol_0)
   Genes: Psychrobacter_sp._A1_bc48__testmultiplegenomes.RAST.CDS.666

9. ATP:pantothenate 4'-phosphotransferase (rxn02128_c0), EC 2.7.1.33, 2.7.1.34
   ATP + Pantetheine => ADP + H+ + Phosphopantetheine  (cytosol_0)
   Genes: Psychrobacter_sp._A1_bc48__testmultiplegenomes.RAST.CDS.666

10. 2,3-Dihydroxy-3-methylbutanoate:NADP+ oxidoreductase (isomerizing) (rxn02186_c0), EC 1.1.1.86
   NADPH + H+ + ALCTT <=> NADP + 2,3-Dihydroxy-isovalerate  (cytosol_0)
   Genes: Psychrobacter_sp._A1_bc48__testmultiplegenomes.RAST.CDS.885

11. 2,3-Dihydroxy-3-methylbutanoate hydro-lyase (rxn00898_c0), EC 4.2.1.9
   2,3-Dihydroxy-isovalerate => H2O + 3-Methyl-2-oxobutanoate  (cytosol_0)
   Genes: Psychrobacter_sp._A1_bc48__testmultiplegenomes.RAST.CDS.2126

12. 5 10 Methylenetetrahydrofolate 3 methyl 2 oxobutanoate hydroxymethyltransferase (rxn00912_c0), EC 2.1.2.11
   H2O + 3-Methyl-2-oxobutanoate + 5-10-Methylenetetrahydrofolate <=> Tetrahydrofolate + 2-Dehydropantoate  (cytosol_0)
   Genes: Psychrobacter_sp._A1_bc48__testmultiplegenomes.RAST.CDS.392

Genes: Psychrobacter_sp._A1_bc48__testmultiplegenomes.RAST.CDS.2879, Psychrobacter_sp._A1_bc48__testmultiplegenomes.RAST.CDS.2126, Psychrobacter_sp._A1_bc48__testmultiplegenomes.RAST.CDS.290, Psychrobacter_sp._A1_bc48__testmultiplegenomes.RAST.CDS.682, Psychrobacter_sp._A1_bc48__testmultiplegenomes.RAST.CDS.666, Psychrobacter_sp._A1_bc48__testmultiplegenomes.RAST.CDS.392, Psychrobacter_sp._A1_bc48__testmultiplegenomes.RAST.CDS.885